A KEGG organism pathway
Organism: Bifidobacterium animalis subsp. lactis Bi-07 (Prokaryotes > Bacteria > Actinomycetota > Bifidobacterium)
The steps and any description are KEGG's general ones. This genome's genes are matched to them by orthology.

[Reaction sequence 1]
1) D-Glucose 1-phosphate => dTDP-glucose. dTTP + D-Glucose 1-phosphate <=> Diphosphate + dTDP-glucose (R02328, EC 2.7.7.24). Catalysed by glucose-1-phosphate thymidylyltransferase: W91_1414.
2) dTDP-glucose => dTDP-4-oxo-6-deoxy-D-glucose. dTDP-glucose <=> dTDP-4-oxo-6-deoxy-D-glucose + H2O (R06513, EC 4.2.1.46). Catalysed by dTDP-glucose 4,6-dehydratase: W91_1416.
3) dTDP-4-oxo-6-deoxy-D-glucose <=> dTDP-4-dehydro-beta-L-rhamnose (R06514, EC 5.1.3.13). Catalysed by dTDP-4-dehydrorhamnose 3,5-epimerase/reductase: W91_1415.
4) dTDP-4-dehydro-beta-L-rhamnose => dTDP-L-rhamnose. dTDP-L-rhamnose + NADP+ <=> dTDP-4-dehydro-beta-L-rhamnose + NADPH + H+ (R02777, EC 1.1.1.133). Catalysed by dTDP-4-dehydrorhamnose 3,5-epimerase/reductase: W91_1415.

[Further reactions]
* UDP-glucose => UDP-glucuronate. UDP-glucose + H2O + 2 NAD+ <=> UDP-glucuronate + 2 NADH + 2 H+ (R00286, EC 1.1.1.22). Catalysed by UDPglucose 6-dehydrogenase: W91_1426.
* D-Mannose 1-phosphate <=> GDP-mannose. GTP + D-Mannose 1-phosphate <=> Diphosphate + GDP-mannose (R00885, EC 2.7.7.13). Catalysed by mannose-1-phosphate guanylyltransferase: W91_0299.
* D-Glucose 1-phosphate <=> UDP-glucose. UTP + D-Glucose 1-phosphate <=> Diphosphate + UDP-glucose (R00289, EC 2.7.7.9). Catalysed by UTP--glucose-1-phosphate uridylyltransferase: W91_0831.
* N-Acetyl-alpha-D-glucosamine 1-phosphate => UDP-N-acetyl-alpha-D-glucosamine. UTP + N-Acetyl-alpha-D-glucosamine 1-phosphate <=> Diphosphate + UDP-N-acetyl-alpha-D-glucosamine (R00416, EC 2.7.7.23). Catalysed by bifunctional UDP-N-acetylglucosamine pyrophosphorylase / glucosamine-1-phosphate N-acetyltransferase: W91_0769.

[Other genes on the map]
* W91_0477: UDP-glucose 4-epimerase [K01784; EC 5.1.3.2]
* W91_1534: UDP-galactopyranose mutase [K01854; EC 5.4.99.9]
* W91_1436: dTDP-glucose 4,6-dehydratase [K08679; EC 5.1.3.6]
* W91_0466: Mannose-6-phosphate isomerase [K01809; EC 5.3.1.8]

This pathway is O-Antigen nucleotide sugar biosynthesis - Bifidobacterium animalis subsp. lactis Bi-07.
KEGG pathway bls00541
Class: Metabolism > Glycan biosynthesis and metabolism

[Modules complete in this genome]
* dTDP-L-Rha biosynthesis, Glc-1P => dTDP-L-Rha (M00793)
